Pathway: Degradation of aromatic compounds - Telmatocola sphagniphila
KEGG pathway tsph01220
Organism: Telmatocola sphagniphila (Prokaryotes > Bacteria > Planctomycetota > Telmatocola)
Genes are placed on KEGG's reference pathway by orthology. The organism may not use every step.
Class: Pathway map

Reactions:
3,4-Dihydroxybenzoate => 3-Carboxy-cis,cis-muconate. 3,4-Dihydroxybenzoate + Oxygen <=> 3-Carboxy-cis,cis-muconate (R01631, EC 1.13.11.3). Catalysed by protocatechuate 3,4-dioxygenase, beta subunit: KIH39_18930.
Phenol => 4-Hydroxybenzoate. 4-Hydroxybenzoate <=> Phenol + CO2 (R01238, EC 4.1.1.61). Catalysed by flavin prenyltransferase: KIH39_02435.
epsilon-Caprolactone => 6-Hydroxyhexanoic acid. epsilon-Caprolactone + H2O <=> 6-Hydroxyhexanoic acid (R03751, EC 3.1.1.17). Catalysed by gluconolactonase: KIH39_06230, KIH39_21710, KIH39_26095.
1-Hydroxymethylnaphthalene => 1-Naphthaldehyde. 1-Hydroxymethylnaphthalene + NAD+ <=> 1-Naphthaldehyde + NADH + H+ (R06917, EC 1.1.1.1). Catalysed by alcohol dehydrogenase, propanol-preferring: KIH39_09030.
(2-Naphthyl)methanol => 2-Naphthaldehyde. (2-Naphthyl)methanol + NAD+ <=> 2-Naphthaldehyde + NADH + H+ (R06927, EC 1.1.1.1). Catalysed by alcohol dehydrogenase, propanol-preferring: KIH39_09030.
